One subsystem of Lactobacillus zymae strain ACA-DC 3411 (Tjmoutinho/Lactobacillus), a genome-scale metabolic model of Levilactobacillus zymae: 3 reactions and 4 genes.
The model file names no subsystems; reactions are grouped by the subsystem or pathway that their identifiers have in BiGG, VMH, KEGG or MetaCyc, so a group may be only a fragment of its pathway.

1. glutamate racemase, EC 5.1.1.3
   L-Glutamate ⇌ D-Glutamate  (cytosol)
   Genes: (267363_._3_._peg_._142 or 267363_._3_._peg_._1610) or 267363_._3_._peg_._553

2. UDP-N-acetylmuramoyl-L-alanine:D-glutamate ligase(ADP-forming), EC 6.3.2.9
   ATP + D-Glutamate + UDP-N-acetylmuramoyl-L-alanine → ADP + Phosphate + H+ + UDP-N-acetylmuramoyl-L-alanyl-D-glutamate  (cytosol)
   Genes: 267363_._3_._peg_._992

3. UDP-N-acetylmuramate:L-alanine ligase (ADP-forming), EC 6.3.2.8
   ATP + L-Alanine + UDP-MurNAc → ADP + Phosphate + H+ + UDP-N-acetylmuramoyl-L-alanine  (cytosol)

Subsystem: D-Glutamine and D-glutamate metabolism